# Metabolic pathways - Escherichia coli K-12 W3110 (part 1 of 10)
KEGG pathway ecj01100
Organism: Escherichia coli K-12 W3110 (Prokaryotes > Bacteria > Enterobacteria > Escherichia)
Projected from a reference pathway through KEGG orthologs, so not all of it need apply to this organism.
Class: Pathway map

[Fatty acid biosynthesis, elongation (module M00083, complete in this genome)]
1. Acetyl-[acyl-carrier protein] + Malonyl-[acyl-carrier protein] <=> Acetoacetyl-[acp]. Acetyl-[acyl-carrier protein] + Malonyl-[acyl-carrier protein] <=> Acetoacetyl-[acp] + CO2 + Acyl-carrier protein (R04355, EC 2.3.1.179, 2.3.1.41). Catalysed by 3-oxoacyl-[acyl-carrier-protein] synthase I: fabB (JW2320); 3-oxoacyl-[acyl-carrier-protein] synthase II: fabF (JW1081).
2. Acetoacetyl-[acp] <=> (3R)-3-Hydroxybutanoyl-[acyl-carrier protein]. (3R)-3-Hydroxybutanoyl-[acyl-carrier protein] + NADP+ <=> Acetoacetyl-[acp] + NADPH + H+ (R04533, EC 1.1.1.100). Catalysed by 3-oxoacyl-[acyl-carrier protein] reductase: fabG (JW1079).
3. (3R)-3-Hydroxybutanoyl-[acyl-carrier protein] <=> But-2-enoyl-[acyl-carrier protein]. (3R)-3-Hydroxybutanoyl-[acyl-carrier protein] <=> But-2-enoyl-[acyl-carrier protein] + H2O (R04428, EC 4.2.1.59). Catalysed by 3-hydroxyacyl-[acyl-carrier protein] dehydratase / trans-2-decenoyl-[acyl-carrier protein] isomerase: fabA (JW0937); 3-hydroxyacyl-[acyl-carrier-protein] dehydratase: fabZ (JW0175).
4. But-2-enoyl-[acyl-carrier protein] <=> Butyryl-[acp]. Butyryl-[acp] + NAD+ <=> But-2-enoyl-[acyl-carrier protein] + NADH + H+ (R04429, EC 1.3.1.9). Catalysed by enoyl-[acyl-carrier protein] reductase I: fabI (JW1281). Alternatively: Butyryl-[acp] + NADP+ <=> But-2-enoyl-[acyl-carrier protein] + NADPH + H+ (R04430, EC 1.3.1.10). Catalysed by enoyl-[acyl-carrier protein] reductase I: fabI.
5. Butyryl-[acp] + Malonyl-[acyl-carrier protein] <=> 3-Oxohexanoyl-[acp]. Butyryl-[acp] + Malonyl-[acyl-carrier protein] <=> 3-Oxohexanoyl-[acp] + CO2 + Acyl-carrier protein (R04952, EC 2.3.1.179, 2.3.1.41). Catalysed by 3-oxoacyl-[acyl-carrier-protein] synthase I: fabB; 3-oxoacyl-[acyl-carrier-protein] synthase II: fabF.
6. 3-Oxohexanoyl-[acp] <=> (3R)-3-Hydroxyhexanoyl-[acyl-carrier protein]. (3R)-3-Hydroxyhexanoyl-[acyl-carrier protein] + NADP+ <=> 3-Oxohexanoyl-[acp] + NADPH + H+ (R04953, EC 1.1.1.100). Catalysed by 3-oxoacyl-[acyl-carrier protein] reductase: fabG.
7. (3R)-3-Hydroxyhexanoyl-[acyl-carrier protein] <=> trans-Hex-2-enoyl-[acp]. (3R)-3-Hydroxyhexanoyl-[acyl-carrier protein] <=> trans-Hex-2-enoyl-[acp] + H2O (R04954, EC 4.2.1.59). Catalysed by 3-hydroxyacyl-[acyl-carrier protein] dehydratase / trans-2-decenoyl-[acyl-carrier protein] isomerase: fabA; 3-hydroxyacyl-[acyl-carrier-protein] dehydratase: fabZ.
8. trans-Hex-2-enoyl-[acp] <=> Hexanoyl-[acp]. Hexanoyl-[acp] + NAD+ <=> trans-Hex-2-enoyl-[acp] + NADH + H+ (R04955, EC 1.3.1.9). Catalysed by enoyl-[acyl-carrier protein] reductase I: fabI. Alternatively: Hexanoyl-[acp] + NADP+ <=> trans-Hex-2-enoyl-[acp] + NADPH + H+ (R04956, EC 1.3.1.10). Catalysed by enoyl-[acyl-carrier protein] reductase I: fabI.
9. Hexanoyl-[acp] + Malonyl-[acyl-carrier protein] <=> 3-Oxooctanoyl-[acp]. Hexanoyl-[acp] + Malonyl-[acyl-carrier protein] <=> 3-Oxooctanoyl-[acp] + CO2 + Acyl-carrier protein (R04957, EC 2.3.1.179, 2.3.1.41). Catalysed by 3-oxoacyl-[acyl-carrier-protein] synthase I: fabB; 3-oxoacyl-[acyl-carrier-protein] synthase II: fabF.
10. 3-Oxooctanoyl-[acp] <=> (3R)-3-Hydroxyoctanoyl-[acyl-carrier protein]. (3R)-3-Hydroxyoctanoyl-[acyl-carrier protein] + NADP+ <=> 3-Oxooctanoyl-[acp] + NADPH + H+ (R04536, EC 1.1.1.100). Catalysed by 3-oxoacyl-[acyl-carrier protein] reductase: fabG.
11. (3R)-3-Hydroxyoctanoyl-[acyl-carrier protein] <=> trans-Oct-2-enoyl-[acp]. (3R)-3-Hydroxyoctanoyl-[acyl-carrier protein] <=> trans-Oct-2-enoyl-[acp] + H2O (R04537, EC 4.2.1.59). Catalysed by 3-hydroxyacyl-[acyl-carrier protein] dehydratase / trans-2-decenoyl-[acyl-carrier protein] isomerase: fabA; 3-hydroxyacyl-[acyl-carrier-protein] dehydratase: fabZ.
12. trans-Oct-2-enoyl-[acp] <=> Octanoyl-[acp]. Octanoyl-[acp] + NAD+ <=> trans-Oct-2-enoyl-[acp] + NADH + H+ (R04958, EC 1.3.1.9). Catalysed by enoyl-[acyl-carrier protein] reductase I: fabI. Alternatively: Octanoyl-[acp] + NADP+ <=> trans-Oct-2-enoyl-[acp] + NADPH + H+ (R04959, EC 1.3.1.10). Catalysed by enoyl-[acyl-carrier protein] reductase I: fabI.
13. Octanoyl-[acp] + Malonyl-[acyl-carrier protein] <=> 3-Oxodecanoyl-[acp]. Octanoyl-[acp] + Malonyl-[acyl-carrier protein] <=> 3-Oxodecanoyl-[acp] + CO2 + Acyl-carrier protein (R04960, EC 2.3.1.179, 2.3.1.41). Catalysed by 3-oxoacyl-[acyl-carrier-protein] synthase I: fabB; 3-oxoacyl-[acyl-carrier-protein] synthase II: fabF.
14. 3-Oxodecanoyl-[acp] <=> (3R)-3-Hydroxydecanoyl-[acyl-carrier protein]. (3R)-3-Hydroxydecanoyl-[acyl-carrier protein] + NADP+ <=> 3-Oxodecanoyl-[acp] + NADPH (R04534, EC 1.1.1.100). Catalysed by 3-oxoacyl-[acyl-carrier protein] reductase: fabG.
15. (3R)-3-Hydroxydecanoyl-[acyl-carrier protein] <=> trans-Dec-2-enoyl-[acp]. (3R)-3-Hydroxydecanoyl-[acyl-carrier protein] <=> trans-Dec-2-enoyl-[acp] + H2O (R04535, EC 4.2.1.59). Catalysed by 3-hydroxyacyl-[acyl-carrier protein] dehydratase / trans-2-decenoyl-[acyl-carrier protein] isomerase: fabA; 3-hydroxyacyl-[acyl-carrier-protein] dehydratase: fabZ.
16. trans-Dec-2-enoyl-[acp] <=> Decanoyl-[acp]. Decanoyl-[acp] + NAD+ <=> trans-Dec-2-enoyl-[acp] + NADH + H+ (R04961, EC 1.3.1.9). Catalysed by enoyl-[acyl-carrier protein] reductase I: fabI. Alternatively: Decanoyl-[acp] + NADP+ <=> trans-Dec-2-enoyl-[acp] + NADPH + H+ (R04962, EC 1.3.1.10). Catalysed by enoyl-[acyl-carrier protein] reductase I: fabI.
17. Decanoyl-[acp] + Malonyl-[acyl-carrier protein] <=> 3-Oxododecanoyl-[acp]. Decanoyl-[acp] + Malonyl-[acyl-carrier protein] <=> 3-Oxododecanoyl-[acp] + CO2 + Acyl-carrier protein (R04963, EC 2.3.1.179, 2.3.1.41). Catalysed by 3-oxoacyl-[acyl-carrier-protein] synthase I: fabB; 3-oxoacyl-[acyl-carrier-protein] synthase II: fabF.
18. 3-Oxododecanoyl-[acp] <=> (3R)-3-Hydroxydodecanoyl-[acyl-carrier protein]. (3R)-3-Hydroxydodecanoyl-[acyl-carrier protein] + NADP+ <=> 3-Oxododecanoyl-[acp] + NADPH + H+ (R04964, EC 1.1.1.100). Catalysed by 3-oxoacyl-[acyl-carrier protein] reductase: fabG.
19. (3R)-3-Hydroxydodecanoyl-[acyl-carrier protein] <=> trans-Dodec-2-enoyl-[acp]. (3R)-3-Hydroxydodecanoyl-[acyl-carrier protein] <=> trans-Dodec-2-enoyl-[acp] + H2O (R04965, EC 4.2.1.59). Catalysed by 3-hydroxyacyl-[acyl-carrier protein] dehydratase / trans-2-decenoyl-[acyl-carrier protein] isomerase: fabA; 3-hydroxyacyl-[acyl-carrier-protein] dehydratase: fabZ.
20. trans-Dodec-2-enoyl-[acp] <=> Dodecanoyl-[acyl-carrier protein]. Dodecanoyl-[acyl-carrier protein] + NAD+ <=> trans-Dodec-2-enoyl-[acp] + NADH + H+ (R04724, EC 1.3.1.9). Catalysed by enoyl-[acyl-carrier protein] reductase I: fabI. Alternatively: Dodecanoyl-[acyl-carrier protein] + NADP+ <=> trans-Dodec-2-enoyl-[acp] + NADPH + H+ (R04725, EC 1.3.1.10). Catalysed by enoyl-[acyl-carrier protein] reductase I: fabI.
21. Dodecanoyl-[acyl-carrier protein] + Malonyl-[acyl-carrier protein] <=> 3-Oxotetradecanoyl-[acp]. Dodecanoyl-[acyl-carrier protein] + Malonyl-[acyl-carrier protein] <=> 3-Oxotetradecanoyl-[acp] + CO2 + Acyl-carrier protein (R04726, EC 2.3.1.179, 2.3.1.41). Catalysed by 3-oxoacyl-[acyl-carrier-protein] synthase I: fabB; 3-oxoacyl-[acyl-carrier-protein] synthase II: fabF.
22. 3-Oxotetradecanoyl-[acp] <=> (3R)-3-Hydroxytetradecanoyl-[acyl-carrier protein]. (3R)-3-Hydroxytetradecanoyl-[acyl-carrier protein] + NADP+ <=> 3-Oxotetradecanoyl-[acp] + NADPH + H+ (R04566, EC 1.1.1.100). Catalysed by 3-oxoacyl-[acyl-carrier protein] reductase: fabG.
23. (3R)-3-Hydroxytetradecanoyl-[acyl-carrier protein] <=> trans-Tetradec-2-enoyl-[acp]. (3R)-3-Hydroxytetradecanoyl-[acyl-carrier protein] <=> trans-Tetradec-2-enoyl-[acp] + H2O (R04568, EC 4.2.1.59). Catalysed by 3-hydroxyacyl-[acyl-carrier protein] dehydratase / trans-2-decenoyl-[acyl-carrier protein] isomerase: fabA; 3-hydroxyacyl-[acyl-carrier-protein] dehydratase: fabZ.
24. trans-Tetradec-2-enoyl-[acp] <=> Tetradecanoyl-[acp]. Tetradecanoyl-[acp] + NAD+ <=> trans-Tetradec-2-enoyl-[acp] + NADH + H+ (R04966, EC 1.3.1.9). Catalysed by enoyl-[acyl-carrier protein] reductase I: fabI. Alternatively: Tetradecanoyl-[acp] + NADP+ <=> trans-Tetradec-2-enoyl-[acp] + NADPH + H+ (R04967, EC 1.3.1.10). Catalysed by enoyl-[acyl-carrier protein] reductase I: fabI.
25. Tetradecanoyl-[acp] + Malonyl-[acyl-carrier protein] <=> 3-Oxohexadecanoyl-[acp]. Tetradecanoyl-[acp] + Malonyl-[acyl-carrier protein] <=> 3-Oxohexadecanoyl-[acp] + CO2 + Acyl-carrier protein (R04968, EC 2.3.1.179, 2.3.1.41). Catalysed by 3-oxoacyl-[acyl-carrier-protein] synthase I: fabB; 3-oxoacyl-[acyl-carrier-protein] synthase II: fabF.
26. 3-Oxohexadecanoyl-[acp] <=> (3R)-3-Hydroxypalmitoyl-[acyl-carrier protein]. (3R)-3-Hydroxypalmitoyl-[acyl-carrier protein] + NADP+ <=> 3-Oxohexadecanoyl-[acp] + NADPH + H+ (R04543, EC 1.1.1.100). Catalysed by 3-oxoacyl-[acyl-carrier protein] reductase: fabG.
27. (3R)-3-Hydroxypalmitoyl-[acyl-carrier protein] <=> trans-Hexadec-2-enoyl-[acp]. (3R)-3-Hydroxypalmitoyl-[acyl-carrier protein] <=> trans-Hexadec-2-enoyl-[acp] + H2O (R04544, EC 4.2.1.59). Catalysed by 3-hydroxyacyl-[acyl-carrier protein] dehydratase / trans-2-decenoyl-[acyl-carrier protein] isomerase: fabA; 3-hydroxyacyl-[acyl-carrier-protein] dehydratase: fabZ.
28. trans-Hexadec-2-enoyl-[acp] <=> Hexadecanoyl-[acp]. Hexadecanoyl-[acp] + NAD+ <=> trans-Hexadec-2-enoyl-[acp] + NADH + H+ (R04969, EC 1.3.1.9). Catalysed by enoyl-[acyl-carrier protein] reductase I: fabI. Alternatively: Hexadecanoyl-[acp] + NADP+ <=> trans-Hexadec-2-enoyl-[acp] + NADPH + H+ (R04970, EC 1.3.1.10). Catalysed by enoyl-[acyl-carrier protein] reductase I: fabI.

[beta-Oxidation (module M00087, complete in this genome)]
1. Palmitoyl-CoA <=> trans-Hexadec-2-enoyl-CoA. Palmitoyl-CoA + FAD <=> trans-Hexadec-2-enoyl-CoA + FADH2 (R01279, EC 1.3.99.-). Catalysed by acyl-CoA dehydrogenase: fadE (JW5020).
2. trans-Hexadec-2-enoyl-CoA <=> (S)-3-Hydroxyhexadecanoyl-CoA. (S)-3-Hydroxyhexadecanoyl-CoA <=> trans-Hexadec-2-enoyl-CoA + H2O (R04738, EC 4.2.1.17). Catalysed by enoyl-CoA hydratase: paaF (JW1388); 3-hydroxyacyl-CoA dehydrogenase / enoyl-CoA hydratase / 3-hydroxybutyryl-CoA epimerase: yfcX (JW2338); 3-hydroxyacyl-CoA dehydrogenase / enoyl-CoA hydratase / 3-hydroxybutyryl-CoA epimerase / enoyl-CoA isomerase: fadB (JW3822).
3. (S)-3-Hydroxyhexadecanoyl-CoA <=> 3-Oxopalmitoyl-CoA. (S)-3-Hydroxyhexadecanoyl-CoA + NAD+ <=> 3-Oxopalmitoyl-CoA + NADH + H+ (R04737, EC 1.1.1.35). Catalysed by 3-hydroxyacyl-CoA dehydrogenase / enoyl-CoA hydratase / 3-hydroxybutyryl-CoA epimerase: yfcX; 3-hydroxyacyl-CoA dehydrogenase / enoyl-CoA hydratase / 3-hydroxybutyryl-CoA epimerase / enoyl-CoA isomerase: fadB.
4. 3-Oxopalmitoyl-CoA <=> Tetradecanoyl-CoA + Acetyl-CoA. Tetradecanoyl-CoA + Acetyl-CoA <=> CoA + 3-Oxopalmitoyl-CoA (R03991, EC 2.3.1.16). Catalysed by acetyl-CoA acyltransferase: yfcY (JW2339), fadA (JW5578).
5. Tetradecanoyl-CoA <=> trans-Tetradec-2-enoyl-CoA. Tetradecanoyl-CoA + FAD <=> trans-Tetradec-2-enoyl-CoA + FADH2 (R03990, EC 1.3.99.-). Catalysed by acyl-CoA dehydrogenase: fadE.
6. trans-Tetradec-2-enoyl-CoA <=> (S)-3-Hydroxytetradecanoyl-CoA. (S)-3-Hydroxytetradecanoyl-CoA <=> trans-Tetradec-2-enoyl-CoA + H2O (R04740, EC 4.2.1.17). Catalysed by enoyl-CoA hydratase: paaF; 3-hydroxyacyl-CoA dehydrogenase / enoyl-CoA hydratase / 3-hydroxybutyryl-CoA epimerase: yfcX; 3-hydroxyacyl-CoA dehydrogenase / enoyl-CoA hydratase / 3-hydroxybutyryl-CoA epimerase / enoyl-CoA isomerase: fadB.
7. (S)-3-Hydroxytetradecanoyl-CoA <=> 3-Oxotetradecanoyl-CoA. (S)-3-Hydroxytetradecanoyl-CoA + NAD+ <=> 3-Oxotetradecanoyl-CoA + NADH (R04739, EC 1.1.1.35). Catalysed by 3-hydroxyacyl-CoA dehydrogenase / enoyl-CoA hydratase / 3-hydroxybutyryl-CoA epimerase: yfcX; 3-hydroxyacyl-CoA dehydrogenase / enoyl-CoA hydratase / 3-hydroxybutyryl-CoA epimerase / enoyl-CoA isomerase: fadB.
8. 3-Oxotetradecanoyl-CoA <=> Lauroyl-CoA + Acetyl-CoA. Lauroyl-CoA + Acetyl-CoA <=> CoA + 3-Oxotetradecanoyl-CoA (R03858, EC 2.3.1.16). Catalysed by acetyl-CoA acyltransferase: yfcY, fadA.
9. Lauroyl-CoA <=> 2-trans-Dodecenoyl-CoA. Lauroyl-CoA + FAD <=> 2-trans-Dodecenoyl-CoA + FADH2 (R03857, EC 1.3.99.-). Catalysed by acyl-CoA dehydrogenase: fadE.
10. 2-trans-Dodecenoyl-CoA <=> (S)-3-Hydroxydodecanoyl-CoA. (S)-3-Hydroxydodecanoyl-CoA <=> 2-trans-Dodecenoyl-CoA + H2O (R04170, EC 4.2.1.17). Catalysed by enoyl-CoA hydratase: paaF; 3-hydroxyacyl-CoA dehydrogenase / enoyl-CoA hydratase / 3-hydroxybutyryl-CoA epimerase: yfcX; 3-hydroxyacyl-CoA dehydrogenase / enoyl-CoA hydratase / 3-hydroxybutyryl-CoA epimerase / enoyl-CoA isomerase: fadB.
11. (S)-3-Hydroxydodecanoyl-CoA <=> 3-Oxododecanoyl-CoA. (S)-3-Hydroxydodecanoyl-CoA + NAD+ <=> 3-Oxododecanoyl-CoA + NADH + H+ (R04741, EC 1.1.1.35). Catalysed by 3-hydroxyacyl-CoA dehydrogenase / enoyl-CoA hydratase / 3-hydroxybutyryl-CoA epimerase: yfcX; 3-hydroxyacyl-CoA dehydrogenase / enoyl-CoA hydratase / 3-hydroxybutyryl-CoA epimerase / enoyl-CoA isomerase: fadB.
12. 3-Oxododecanoyl-CoA <=> Decanoyl-CoA + Acetyl-CoA. Decanoyl-CoA + Acetyl-CoA <=> CoA + 3-Oxododecanoyl-CoA (R04742, EC 2.3.1.16). Catalysed by acetyl-CoA acyltransferase: yfcY, fadA.
13. Decanoyl-CoA <=> trans-Dec-2-enoyl-CoA. Decanoyl-CoA + FAD <=> trans-Dec-2-enoyl-CoA + FADH2 (R04754, EC 1.3.99.-). Catalysed by acyl-CoA dehydrogenase: fadE.
14. trans-Dec-2-enoyl-CoA <=> (S)-Hydroxydecanoyl-CoA. (S)-Hydroxydecanoyl-CoA <=> trans-Dec-2-enoyl-CoA + H2O (R04744, EC 4.2.1.17). Catalysed by enoyl-CoA hydratase: paaF; 3-hydroxyacyl-CoA dehydrogenase / enoyl-CoA hydratase / 3-hydroxybutyryl-CoA epimerase: yfcX; 3-hydroxyacyl-CoA dehydrogenase / enoyl-CoA hydratase / 3-hydroxybutyryl-CoA epimerase / enoyl-CoA isomerase: fadB.
15. (S)-Hydroxydecanoyl-CoA <=> 3-Oxodecanoyl-CoA. Reaction R04743. No gene is listed for this step.
16. 3-Oxodecanoyl-CoA <=> Octanoyl-CoA + Acetyl-CoA. Octanoyl-CoA + Acetyl-CoA <=> CoA + 3-Oxodecanoyl-CoA (R03778, EC 2.3.1.16). Catalysed by acetyl-CoA acyltransferase: yfcY, fadA.
17. Octanoyl-CoA <=> trans-Oct-2-enoyl-CoA. Octanoyl-CoA + FAD <=> trans-Oct-2-enoyl-CoA + FADH2 (R03777, EC 1.3.99.-). Catalysed by acyl-CoA dehydrogenase: fadE.
18. trans-Oct-2-enoyl-CoA <=> (S)-3-Hydroxyoctanoyl-CoA. (S)-3-Hydroxyoctanoyl-CoA <=> trans-Oct-2-enoyl-CoA + H2O (R04746, EC 4.2.1.17). Catalysed by enoyl-CoA hydratase: paaF; 3-hydroxyacyl-CoA dehydrogenase / enoyl-CoA hydratase / 3-hydroxybutyryl-CoA epimerase: yfcX; 3-hydroxyacyl-CoA dehydrogenase / enoyl-CoA hydratase / 3-hydroxybutyryl-CoA epimerase / enoyl-CoA isomerase: fadB.
19. (S)-3-Hydroxyoctanoyl-CoA <=> 3-Oxooctanoyl-CoA. (S)-3-Hydroxyoctanoyl-CoA + NAD+ <=> 3-Oxooctanoyl-CoA + NADH + H+ (R04745, EC 1.1.1.35). Catalysed by 3-hydroxyacyl-CoA dehydrogenase / enoyl-CoA hydratase / 3-hydroxybutyryl-CoA epimerase: yfcX; 3-hydroxyacyl-CoA dehydrogenase / enoyl-CoA hydratase / 3-hydroxybutyryl-CoA epimerase / enoyl-CoA isomerase: fadB.
20. 3-Oxooctanoyl-CoA <=> Hexanoyl-CoA + Acetyl-CoA. Hexanoyl-CoA + Acetyl-CoA <=> CoA + 3-Oxooctanoyl-CoA (R04747, EC 2.3.1.16). Catalysed by acetyl-CoA acyltransferase: yfcY, fadA.
21. Hexanoyl-CoA <=> trans-Hex-2-enoyl-CoA. Hexanoyl-CoA + FAD <=> trans-Hex-2-enoyl-CoA + FADH2 (R04751, EC 1.3.99.-). Catalysed by acyl-CoA dehydrogenase: fadE.
22. trans-Hex-2-enoyl-CoA <=> (S)-Hydroxyhexanoyl-CoA. (S)-Hydroxyhexanoyl-CoA <=> trans-Hex-2-enoyl-CoA + H2O (R04749, EC 4.2.1.17). Catalysed by enoyl-CoA hydratase: paaF; 3-hydroxyacyl-CoA dehydrogenase / enoyl-CoA hydratase / 3-hydroxybutyryl-CoA epimerase: yfcX; 3-hydroxyacyl-CoA dehydrogenase / enoyl-CoA hydratase / 3-hydroxybutyryl-CoA epimerase / enoyl-CoA isomerase: fadB.
23. (S)-Hydroxyhexanoyl-CoA <=> 3-Oxohexanoyl-CoA. (S)-Hydroxyhexanoyl-CoA + NAD+ <=> 3-Oxohexanoyl-CoA + NADH + H+ (R04748, EC 1.1.1.35). Catalysed by 3-hydroxyacyl-CoA dehydrogenase / enoyl-CoA hydratase / 3-hydroxybutyryl-CoA epimerase: yfcX; 3-hydroxyacyl-CoA dehydrogenase / enoyl-CoA hydratase / 3-hydroxybutyryl-CoA epimerase / enoyl-CoA isomerase: fadB.
24. 3-Oxohexanoyl-CoA <=> Butanoyl-CoA + Acetyl-CoA. Acetyl-CoA + Butanoyl-CoA <=> CoA + 3-Oxohexanoyl-CoA (R01177, EC 2.3.1.16, 2.3.1.9). Catalysed by acetyl-CoA C-acetyltransferase: atoB (JW2218), yqeF (JW5453); acetyl-CoA acyltransferase: yfcY, fadA.
25. Butanoyl-CoA <=> Crotonoyl-CoA. Butanoyl-CoA + FAD <=> FADH2 + Crotonoyl-CoA (R01175, EC 1.3.99.-). Catalysed by acyl-CoA dehydrogenase: fadE.
26. Crotonoyl-CoA <=> (S)-3-Hydroxybutanoyl-CoA. (S)-3-Hydroxybutanoyl-CoA <=> Crotonoyl-CoA + H2O (R03026, EC 4.2.1.17). Catalysed by enoyl-CoA hydratase: paaF; 3-hydroxyacyl-CoA dehydrogenase / enoyl-CoA hydratase / 3-hydroxybutyryl-CoA epimerase: yfcX; 3-hydroxyacyl-CoA dehydrogenase / enoyl-CoA hydratase / 3-hydroxybutyryl-CoA epimerase / enoyl-CoA isomerase: fadB.
27. (S)-3-Hydroxybutanoyl-CoA <=> Acetoacetyl-CoA. (S)-3-Hydroxybutanoyl-CoA + NAD+ <=> Acetoacetyl-CoA + NADH + H+ (R01975, EC 1.1.1.35). Catalysed by 3-hydroxyacyl-CoA dehydrogenase / enoyl-CoA hydratase / 3-hydroxybutyryl-CoA epimerase: yfcX; 3-hydroxyacyl-CoA dehydrogenase / enoyl-CoA hydratase / 3-hydroxybutyryl-CoA epimerase / enoyl-CoA isomerase: fadB.
28. Acetoacetyl-CoA <=> Acetyl-CoA. 2 Acetyl-CoA <=> CoA + Acetoacetyl-CoA (R00238, EC 2.3.1.16, 2.3.1.9). Catalysed by acetyl-CoA C-acetyltransferase: atoB, yqeF; acetyl-CoA acyltransferase: yfcY, fadA.

[Tetrahydrofolate biosynthesis, GTP => THF (module M00126, complete in this genome)]
1. GTP <=> Formamidopyrimidine nucleoside triphosphate. GTP + H2O <=> Formamidopyrimidine nucleoside triphosphate (R00428, EC 3.5.4.16). Catalysed by GTP cyclohydrolase IA: folE (JW2140).
2. Formamidopyrimidine nucleoside triphosphate <=> 2,5-Diaminopyrimidine nucleoside triphosphate. Formamidopyrimidine nucleoside triphosphate + H2O <=> 2,5-Diaminopyrimidine nucleoside triphosphate + Formate (R05046, EC 3.5.4.16). Catalysed by GTP cyclohydrolase IA: folE.
3. 2,5-Diaminopyrimidine nucleoside triphosphate <=> 2,5-Diamino-6-(5'-triphosphoryl-3',4'-trihydroxy-2'-oxopentyl)-amino-4-oxopyrimidine (R05048, EC 3.5.4.16). Catalysed by GTP cyclohydrolase IA: folE.
4. 2,5-Diamino-6-(5'-triphosphoryl-3',4'-trihydroxy-2'-oxopentyl)-amino-4-oxopyrimidine <=> 7,8-Dihydroneopterin 3'-triphosphate. 7,8-Dihydroneopterin 3'-triphosphate + H2O <=> 2,5-Diamino-6-(5'-triphosphoryl-3',4'-trihydroxy-2'-oxopentyl)-amino-4-oxopyrimidine (R04639, EC 3.5.4.16). Catalysed by GTP cyclohydrolase IA: folE.
5. 7,8-Dihydroneopterin 3'-triphosphate <=> Dihydroneopterin phosphate. 7,8-Dihydroneopterin 3'-triphosphate + H2O <=> Dihydroneopterin phosphate + Diphosphate (R04638, EC 3.6.1.67). Catalysed by dihydroneopterin triphosphate diphosphatase: nudB (JW1854).
6. Dihydroneopterin phosphate <=> 7,8-Dihydroneopterin. Reaction R04621. No gene is listed for this step.
  Alternative to steps 5-6: 7,8-Dihydroneopterin 3'-triphosphate <=> 7,8-Dihydroneopterin. 7,8-Dihydroneopterin 3'-triphosphate + 3 H2O <=> 7,8-Dihydroneopterin + 3 Orthophosphate (R04620, EC 3.1.3.1). Catalysed by alkaline phosphatase: phoA (JW0374).
7. 7,8-Dihydroneopterin <=> 6-(Hydroxymethyl)-7,8-dihydropterin. 7,8-Dihydroneopterin <=> Glycolaldehyde + 6-(Hydroxymethyl)-7,8-dihydropterin (R03504, EC 4.1.2.25). Catalysed by 7,8-dihydroneopterin aldolase/epimerase/oxygenase: folB (JW3030).
8. 6-(Hydroxymethyl)-7,8-dihydropterin <=> 6-Hydroxymethyl-7,8-dihydropterin diphosphate. ATP + 6-(Hydroxymethyl)-7,8-dihydropterin <=> AMP + 6-Hydroxymethyl-7,8-dihydropterin diphosphate (R03503, EC 2.7.6.3). Catalysed by 2-amino-4-hydroxy-6-hydroxymethyldihydropteridine diphosphokinase: folK (JW0138).
9. From the product of step 7: 6-(Hydroxymethyl)-7,8-dihydropterin <=> Dihydropteroate. 6-(Hydroxymethyl)-7,8-dihydropterin + 4-Aminobenzoate <=> Dihydropteroate + H2O (R03066, EC 2.5.1.15). Catalysed by dihydropteroate synthase: folP (JW3144).
10. From the product of step 8: 6-Hydroxymethyl-7,8-dihydropterin diphosphate <=> Dihydropteroate. 6-Hydroxymethyl-7,8-dihydropterin diphosphate + 4-Aminobenzoate <=> Diphosphate + Dihydropteroate (R03067, EC 2.5.1.15). Catalysed by dihydropteroate synthase: folP.
11. Dihydropteroate <=> Dihydrofolate. ATP + Dihydropteroate + L-Glutamate <=> ADP + Orthophosphate + Dihydrofolate (R02237, EC 6.3.2.12, 6.3.2.17). Catalysed by dihydrofolate synthase / folylpolyglutamate synthase: folC (JW2312).
12. Dihydrofolate <=> Tetrahydrofolate. Tetrahydrofolate + NAD+ <=> Dihydrofolate + NADH + H+ (R00936, EC 1.5.1.3). Catalysed by dihydrofolate reductase: folA (JW0047); dihydromonapterin reductase / dihydrofolate reductase: folM (JW1598). Alternatively: Tetrahydrofolate + NADP+ <=> Dihydrofolate + NADPH + H+ (R00939, EC 1.5.1.3). Catalysed by dihydrofolate reductase: folA; dihydromonapterin reductase / dihydrofolate reductase: folM.

[Citrate cycle (TCA cycle, Krebs cycle) (module M00009, complete in this genome)]
1. Acetyl-CoA + Oxaloacetate <=> Citrate. Citrate + CoA <=> Acetyl-CoA + H2O + Oxaloacetate (R00351, EC 2.3.3.1, 2.3.3.5). Catalysed by citrate synthase: gltA (JW0710); 2-methylcitrate synthase: prpC (JW0324).
2. Citrate <=> Isocitrate. Citrate <=> cis-Aconitate + H2O (R01325, EC 4.2.1.3). Catalysed by aconitate hydratase 2 / 2-methylisocitrate dehydratase: acnB (JW0114); aconitate hydratase A / 2-methylisocitrate dehydratase: acnA (JW1268). Then: Isocitrate <=> cis-Aconitate + H2O (R01900, EC 4.2.1.3). Catalysed by aconitate hydratase 2 / 2-methylisocitrate dehydratase: acnB; aconitate hydratase A / 2-methylisocitrate dehydratase: acnA. Alternatively: Citrate <=> Isocitrate (R01324, EC 4.2.1.3). Catalysed by aconitate hydratase 2 / 2-methylisocitrate dehydratase: acnB; aconitate hydratase A / 2-methylisocitrate dehydratase: acnA.
3. Isocitrate <=> 2-Oxoglutarate. Isocitrate + NADP+ <=> Oxalosuccinate + NADPH + H+ (R01899, EC 1.1.1.42). Catalysed by isocitrate dehydrogenase: icd (JW1122). Then: Oxalosuccinate <=> 2-Oxoglutarate + CO2 (R00268, EC 1.1.1.42). Catalysed by isocitrate dehydrogenase: icd. Alternatively: Isocitrate + NADP+ <=> 2-Oxoglutarate + CO2 + NADPH + H+ (R00267, EC 1.1.1.42). Catalysed by isocitrate dehydrogenase: icd.
4. 2-Oxoglutarate + Enzyme N6-(lipoyl)lysine => [Dihydrolipoyllysine-residue succinyltransferase] S-succinyldihydrolipoyllysine. 2-Oxoglutarate + Thiamin diphosphate <=> 3-Carboxy-1-hydroxypropyl-ThPP + CO2 (R00621, EC 1.2.4.2). Catalysed by 2-oxoglutarate dehydrogenase E1 component: sucA (JW0715). Then: 3-Carboxy-1-hydroxypropyl-ThPP + Enzyme N6-(lipoyl)lysine <=> [Dihydrolipoyllysine-residue succinyltransferase] S-succinyldihydrolipoyllysine + Thiamin diphosphate (R03316, EC 1.2.4.2). Catalysed by 2-oxoglutarate dehydrogenase E1 component: sucA. Alternatively: 2-Oxoglutarate + Enzyme N6-(lipoyl)lysine <=> [Dihydrolipoyllysine-residue succinyltransferase] S-succinyldihydrolipoyllysine + CO2 (R01700, EC 1.2.4.2). Catalysed by 2-oxoglutarate dehydrogenase E1 component: sucA.
5. [Dihydrolipoyllysine-residue succinyltransferase] S-succinyldihydrolipoyllysine => Succinyl-CoA + Enzyme N6-(dihydrolipoyl)lysine. Succinyl-CoA + Enzyme N6-(dihydrolipoyl)lysine <=> CoA + [Dihydrolipoyllysine-residue succinyltransferase] S-succinyldihydrolipoyllysine (R02570, EC 2.3.1.61). Catalysed by 2-oxoglutarate dehydrogenase E2 component (dihydrolipoamide succinyltransferase): sucB (JW0716).
6. Enzyme N6-(dihydrolipoyl)lysine <=> Enzyme N6-(lipoyl)lysine. Enzyme N6-(dihydrolipoyl)lysine + NAD+ <=> Enzyme N6-(lipoyl)lysine + NADH + H+ (R07618, EC 1.8.1.4). Catalysed by dihydrolipoyl dehydrogenase: lpd (JW0112).
7. Succinyl-CoA <=> Succinate. ATP + Succinate + CoA <=> ADP + Orthophosphate + Succinyl-CoA (R00405, EC 6.2.1.5). Catalysed by succinyl-CoA synthetase alpha subunit: sucD (JW0718); succinyl-CoA synthetase beta subunit: sucC (JW0717).
8. Succinate <=> Fumarate. Quinone + Succinate <=> Hydroquinone + Fumarate (R02164, EC 1.3.5.1). Catalysed by succinate dehydrogenase flavoprotein subunit: sdhA (JW0713); succinate dehydrogenase iron-sulfur subunit: sdhB (JW0714); succinate dehydrogenase cytochrome b subunit: sdhC (JW0711); succinate dehydrogenase membrane anchor subunit: sdhD (JW0712); succinate dehydrogenase flavoprotein subunit: frdA (JW4115); succinate dehydrogenase iron-sulfur subunit: frdB (JW4114); succinate dehydrogenase subunit C: frdC (JW4113); succinate dehydrogenase subunit D: frdD (JW4112).
9. Fumarate <=> (S)-Malate. (S)-Malate <=> Fumarate + H2O (R01082, EC 4.2.1.2). Catalysed by fumarate hydratase D: ydhZ (JW1665); fumarate hydratase, class I: fumA (JW1604), fumB (JW4083); fumarate hydratase, class II: fumC (JW1603); fumarate hydratase E: yggD (JW2896).
10. (S)-Malate <=> Oxaloacetate. (S)-Malate + NAD+ <=> Oxaloacetate + NADH + H+ (R00342, EC 1.1.1.37). Catalysed by malate dehydrogenase: mdh (JW3205). Alternatively: (S)-Malate + Quinone <=> Oxaloacetate + Hydroquinone (R00361, EC 1.1.5.4). Catalysed by malate dehydrogenase (quinone): mqo (JW2198).

[De novo purine biosynthesis, PRPP + glutamine => IMP (module M00048, complete in this genome)]
1. 5-Phospho-alpha-D-ribose 1-diphosphate + L-Glutamine <=> 5-Phosphoribosylamine. 5-Phosphoribosylamine + Diphosphate + L-Glutamate <=> L-Glutamine + 5-Phospho-alpha-D-ribose 1-diphosphate + H2O (R01072, EC 2.4.2.14). Catalysed by amidophosphoribosyltransferase: purF (JW2309).
2. 5-Phosphoribosylamine <=> 5'-Phosphoribosylglycinamide. ATP + 5-Phosphoribosylamine + Glycine <=> ADP + Orthophosphate + 5'-Phosphoribosylglycinamide (R04144, EC 6.3.4.13). Catalysed by phosphoribosylamine---glycine ligase: purD (JW3969).
3. 5'-Phosphoribosylglycinamide <=> 5'-Phosphoribosyl-N-formylglycinamide. 10-Formyltetrahydrofolate + 5'-Phosphoribosylglycinamide <=> Tetrahydrofolate + 5'-Phosphoribosyl-N-formylglycinamide (R04325, EC 2.1.2.2). Catalysed by phosphoribosylglycinamide formyltransferase 1: purN (JW2485). Alternatively: Formate + ATP + 5'-Phosphoribosylglycinamide <=> ADP + Orthophosphate + 5'-Phosphoribosyl-N-formylglycinamide (R06974, EC 6.3.1.21). Catalysed by phosphoribosylglycinamide formyltransferase 2: purT (JW1838).
4. 5'-Phosphoribosyl-N-formylglycinamide <=> 2-(Formamido)-N1-(5'-phosphoribosyl)acetamidine. ATP + 5'-Phosphoribosyl-N-formylglycinamide + L-Glutamine + H2O <=> ADP + Orthophosphate + 2-(Formamido)-N1-(5'-phosphoribosyl)acetamidine + L-Glutamate (R04463, EC 6.3.5.3). Catalysed by phosphoribosylformylglycinamidine synthase: purL (JW2541).
5. 2-(Formamido)-N1-(5'-phosphoribosyl)acetamidine <=> Aminoimidazole ribotide. ATP + 2-(Formamido)-N1-(5'-phosphoribosyl)acetamidine <=> ADP + Orthophosphate + Aminoimidazole ribotide (R04208, EC 6.3.3.1). Catalysed by phosphoribosylformylglycinamidine cyclo-ligase: purM (JW2484).
6. Aminoimidazole ribotide <=> 5-Carboxyamino-1-(5-phospho-D-ribosyl)imidazole. ATP + Aminoimidazole ribotide + HCO3- <=> ADP + Orthophosphate + 5-Carboxyamino-1-(5-phospho-D-ribosyl)imidazole (R07404, EC 6.3.4.18). Catalysed by 5-(carboxyamino)imidazole ribonucleotide synthase: purK (JW0511).
7. 5-Carboxyamino-1-(5-phospho-D-ribosyl)imidazole <=> 1-(5-Phospho-D-ribosyl)-5-amino-4-imidazolecarboxylate (R07405, EC 5.4.99.18). Catalysed by 5-(carboxyamino)imidazole ribonucleotide mutase: purE (JW0512).
8. 1-(5-Phospho-D-ribosyl)-5-amino-4-imidazolecarboxylate <=> 1-(5'-Phosphoribosyl)-5-amino-4-(N-succinocarboxamide)-imidazole. ATP + 1-(5-Phospho-D-ribosyl)-5-amino-4-imidazolecarboxylate + L-Aspartate <=> ADP + Orthophosphate + 1-(5'-Phosphoribosyl)-5-amino-4-(N-succinocarboxamide)-imidazole (R04591, EC 6.3.2.6). Catalysed by phosphoribosylaminoimidazole-succinocarboxamide synthase: purC (JW2461).
9. 1-(5'-Phosphoribosyl)-5-amino-4-(N-succinocarboxamide)-imidazole <=> 1-(5'-Phosphoribosyl)-5-amino-4-imidazolecarboxamide. 1-(5'-Phosphoribosyl)-5-amino-4-(N-succinocarboxamide)-imidazole <=> Fumarate + 1-(5'-Phosphoribosyl)-5-amino-4-imidazolecarboxamide (R04559, EC 4.3.2.2). Catalysed by adenylosuccinate lyase: purB (JW1117).
